One subsystem of S38_minglc_871_04-11-2021 (andreas-wagner-uzh/community-assembly-2022), a genome-scale metabolic model of an organism or community that the file does not name: 3 reactions.
The model file names no subsystems; reactions are grouped by the subsystem or pathway that their identifiers have in BiGG, VMH, KEGG or MetaCyc, so a group may be only a fragment of its pathway.

1. 3-sulfolactate bisulfite-lyase
   3-Sulfolactate -> Pyruvate + H+ + Sulfite  (cytosol)

2. 2-hydroxy-3-keto-5-methylthiopentenyl-1-phosphate phophatase
   H2O + 2-Hydroxy-3-keto-5-methylthiopentenyl-1-phosphate -> Phosphate + 1,2-dihydroxy-3-keto-5-methylthiopentene  (cytosol)

3. L-Cysteine hydrogen-sulfide-lyase (adding sulfite)
   Sulfite + L-Cysteine -> H2S + L-Cysteate  (cytosol)

Subsystem: Cysteine and methionine metabolism